Lactobacillus rhamnosus strain 906_LRHA (Tjmoutinho/Lactobacillus): Phenylalanine metabolism
Organism: Lacticaseibacillus rhamnosus
3 reactions and 6 genes.
The model file names no subsystems; reactions are grouped by the subsystem or pathway that their identifiers have in BiGG, VMH, KEGG or MetaCyc, so a group may be only a fragment of its pathway.

1. 2-phenylacetamide amidohydrolase (rxn01843_c), EC 3.5.1.4
   H2O + H+ + 2-Phenylacetamide <-> NH3 + PACT  (cytosol)
   Genes: 47715__SBML_DOTrSBML_DOT__peg_._170

2. acetaldehyde:NAD+ oxidoreductase (CoA-acetylating) (rxn00171_c), EC 1.2.1.10
   NAD + CoA + Acetaldehyde <-> NADH + Acetyl-CoA + H+  (cytosol)
   Genes: 47715__SBML_DOTrSBML_DOT__peg_._996

3. L-Phenylalanine:2-oxoglutarate aminotransferase (rxn00493_c), EC 2.6.1.1, 2.6.1.5, 2.6.1.57
   2-Oxoglutarate + L-Phenylalanine <-> L-Glutamate + Phenylpyruvate  (cytosol)
   Genes: (47715__SBML_DOTrSBML_DOT__peg_._341 or 47715__SBML_DOTrSBML_DOT__peg_._657) or (47715__SBML_DOTrSBML_DOT__peg_._1281 or 47715__SBML_DOTrSBML_DOT__peg_._2103)

Genes: 47715__SBML_DOTrSBML_DOT__peg_._170, 47715__SBML_DOTrSBML_DOT__peg_._996, 47715__SBML_DOTrSBML_DOT__peg_._341, 47715__SBML_DOTrSBML_DOT__peg_._657, 47715__SBML_DOTrSBML_DOT__peg_._1281, 47715__SBML_DOTrSBML_DOT__peg_._2103